Model Exported from COBRA Toolbox (emilpaulitz/PCM): Pantothenate and CoA biosynthesis
Organism: an organism or community that the file does not name
7 reactions and 6 genes.

- alpha-Ketoglutarate, 2-Oxoglutarate + L-Valine <=> Glutamate + 3-Methyl-2-oxobutanoate in the chloroplast. L-Valine:2-oxoglutarate aminotransferase (EC 2.6.1.42), encoded by ATZin9_3G45160. Rhea 24813, 24814; KEGG R01214; MetaNetX MNXR96230.
- (R)-2,3-dihydroxy-3-methylbutanoate <=> H2O, water + 3-Methyl-2-oxobutanoate in the chloroplast. (R)-2,3-Dihydroxy-3-methylbutanoate hydro-lyase (EC 4.2.1.9), encoded by ATZin9_3G33060. Rhea 20936, 20937; KEGG R04441; MetaNetX MNXR97358.
- H2O, water + NAD+ + 3-Aminopropanal => NADH + H+, proton + beta-Alanine in the chloroplast. 3-aminopropanal:NAD+ oxidoreductase (EC 1.2.1.19, 1.2.1.3, 1.2.1.5), encoded by At1g74920 or At4g34240. Rhea 30695, 30696; KEGG R00904; MetaNetX MNXR152952. Imported from aragem model, gpr from Uniprot
- NADP+ + (R)-2,3-dihydroxy-3-methylbutanoate <=> NADPH + H+, proton + 2-Acetolactate in the chloroplast. (R)-2,3-dihydroxy-3-methylbutanoate:NADP+ oxidoreductase (isomerizing) (EC 1.1.1.86), encoded by ATZin9_3G53670. Rhea 22068, 22069; KEGG R04439; MetaNetX MNXR173045.
- NADP+ + 5,6-Dihydrouracil <=> NADPH + H+, proton + Uracil in the chloroplast. 5,6-Dihydrouracil:NADP+ oxidoreductase (EC 1.3.1.2), encoded by At3g17810. Rhea 18093, 18094; KEGG R00978; MetaNetX MNXR198955.
- H2O, water + H+, proton + 3-Ureidopropionate => CO2, carbon dioxide + Ammonia + beta-Alanine in the chloroplast. 3-ureidopropanoate amidohydrolase (EC 3.5.1.6), no gene assigned. Rhea 11184, 11185; KEGG R00905; MetaNetX MNXR96347. Evidence and GPR from Uniprot or BRENDA
- H2O, water + 5,6-Dihydrouracil <=> 3-Ureidopropionate in the chloroplast. 5,6-dihydrouracil amidohydrolase (EC 3.5.2.2), no gene assigned. Rhea 16121, 16122; KEGG R02269; MetaNetX MNXR97432. Evidence and GPR from Uniprot or BRENDA

Genes: ATZin9_3G45160, ATZin9_3G53670, ATZin9_3G33060, At1g74920, At4g34240, At3g17810